One subsystem of Path2Models BMID000000141415, a genome-scale metabolic model of Vibrio harveyi (strain ATCC BAA-1116 / BB120): 9 reactions and 14 genes.
The model assigns no subsystems; reactions are grouped by the KEGG pathway of their KEGG reaction, so a group may be only a fragment of its pathway. Arrows are two-way because the pipeline did not curate directions.

- 2 H(+) + 3 H2O + 3 NADP(+) + hydrogen selenide ⇌ 5 H(+) + selenous acid + 3 NADPH in the intracellular. Hydrogen selenide:NADP+ oxidoreductase (EC 1.8.1.2, 1.8.1.9), encoded by VIBHAR_02606.
- H(+) + selenous acid + 4 glutathione ⇌ glutathione disulfide(2-) + 3 H2O + selenodiglutathione(2-) in the intracellular. R09367, no gene assigned.
- 2 H(+) + selenic acid + ATP ⇌ 2 H(+) + diphosphate(3-) + adenosine 5'-phosphoselenate in the intracellular. ATP:selenate adenylyltransferase (EC 2.7.7.4), encoded by VIBHAR_00766 or VIBHAR_00767 or MetaCyc_GJCH_758_MONOMER or MetaCyc_GJCH_759_MONOMER.
- diphosphate(3-) + AMP + Sem-tRNA(Met) ⇌ L-selenomethionine + ATP + tRNA(Met) in the intracellular. Selenomethionine:tRNAMet ligase (AMP-forming) (EC 6.1.1.10), encoded by VIBHAR_02927.
- 5 H(+) + L-selenomethionine + tetrahydropteroyltri-L-glutamate(4-) ⇌ 5 H(+) + selenohomocysteine + 5-methyltetrahydropteroyltri-L-glutamate(4-) in the intracellular. 5-methyltetrahydropteroyltri-L-glutamate:L-selenohomocysteine Se-methyltransferase (EC 2.1.1.13, 2.1.1.14), encoded by VIBHAR_02772 or VIBHAR_02800 or VIBHAR_03712 or MetaCyc_GJCH_2762_MONOMER or MetaCyc_GJCH_2790_MONOMER.
- 2 H(+) + NH4(+) + pyruvate + selenohomocysteine ⇌ 2 H(+) + L-selenocystathionine + H2O in the intracellular. Selenocystathionine L-homocysteine-lyase (deaminating) (EC 4.4.1.8), encoded by VIBHAR_02695 or MetaCyc_GJCH_2685_MONOMER.
- H(+) + O-phosphonato-L-homoserine(2-) + L-selenocysteine zwitterion ⇌ H(+) + L-selenocystathionine + phosphate in the intracellular. O-phosphorylhomoserine:selenocysteine Se-(3-amino-3-carboxypropyl)transferase (EC 2.5.1.-, 2.5.1.48), encoded by VIBHAR_00049.
- H(+) + L-selenocystathionine + succinate(2-) ⇌ L-selenocysteine zwitterion + O-succinyl-L-homoserinate(1-) in the intracellular. O4-succinyl-L-homoserine:L-selenocysteine Se-(3-amino-3-carboxypropyl)transferase (EC 2.5.1.48), encoded by VIBHAR_00049.
- 2 H2O + 2 NADP(+) + methylselenol ⇌ 2 H(+) + Methylselenic acid + 2 NADPH in the intracellular. methaneselenol:NADP+ oxidoreductase (EC 1.8.1.9), encoded by VIBHAR_02606.

Genes: VIBHAR_02606, VIBHAR_02927, VIBHAR_00049, VIBHAR_00766, VIBHAR_00767, MetaCyc_GJCH_758_MONOMER, MetaCyc_GJCH_759_MONOMER, VIBHAR_02695, MetaCyc_GJCH_2685_MONOMER, VIBHAR_02772, VIBHAR_02800, VIBHAR_03712, MetaCyc_GJCH_2762_MONOMER, MetaCyc_GJCH_2790_MONOMER

Subsystem: Selenocompound metabolism